O-glycan degradation in Streptococcus thermophilus MN ZLW 002
Subsystem of AGORA2 Streptococcus thermophilus MN ZLW 002, a genome-scale metabolic model of Streptococcus thermophilus MN ZLW 002, version 2.01. It holds 4 reactions and 1 gene.

1. GD1b synthase
   CMP-N-acetyl-beta-neuraminate(2-) + ganglioside GM1 <-> CMP + GD1b + H+  (cytosol)
   Genes: Y1U_RS05745

2. GD2 synthase
   N-Acetyl-D-galactosaminyl-1,4-beta-N-acetylneuraminyl-2,3-alpha-D- galactosyl-1,4-beta-D-glucosylceramide + CMP-N-acetyl-beta-neuraminate(2-) <-> CMP + GD2 + H+  (cytosol)
   Genes: Y1U_RS05745

3. GQ1 synthase
   CMP-N-acetyl-beta-neuraminate(2-) + GT1a <-> CMP + GQ1 + H+  (cytosol)
   Genes: Y1U_RS05745

4. GT1b synthase
   CMP-N-acetyl-beta-neuraminate(2-) + N-acetylneuraminosyl-D-galactosyl-N-acetyl-D-galactosaminyl-(N-acetylneuraminosyl)-D-galactosyl-D-glucosylceramide dianion <-> CMP + GT1b + H+  (cytosol)
   Genes: Y1U_RS05745